Xylene degradation in Ethanoligenens harbinense (strain DSM 18485 / JCM 12961 / CGMCC 1.5033 / YUAN-3)
Subsystem of Path2Models BMID000000140626, a genome-scale metabolic model of Ethanoligenens harbinense (strain DSM 18485 / JCM 12961 / CGMCC 1.5033 / YUAN-3). It holds 3 reactions and 3 genes.
The model assigns no subsystems; reactions are grouped by the KEGG pathway of their KEGG reaction, so a group may be only a fragment of its pathway. Arrows are two-way because the pipeline did not curate directions.

1. acetaldehyde:NAD+ oxidoreductase (CoA-acetylating) (MNXR353_i), EC 1.2.1.10
   H(+) + NADH(2-) + acetyl-CoA(4-) <-> CoA + acetaldehyde + NAD(+)  (intracellular)
   Genes: Ethha_1385 or MetaCyc_GIWT_592_MONOMER or MetaCyc_GIWT_693_MONOMER
   KEGG R00228

2. R05297 (MNXR55808_i), EC 4.2.1.132, 4.2.1.80
   2-Hydroxy-cis-hex-2,4-dienoate + H2O <-> 4-hydroxy-2-oxohexanoate  (intracellular)
   KEGG R05297, R05864

3. R05298 (MNXR2998_i), EC 4.1.3.-, 4.1.3.39
   pyruvate + propanal <-> 4-hydroxy-2-oxohexanoate  (intracellular)
   KEGG R05298